457412.0 (lanl/friendlyNets): Riboflavin metabolism
Organism: Ruminococcus sp. 5_1_39BFAA
9 reactions and 5 genes.
The model file names no subsystems; reactions are grouped by the subsystem or pathway that their identifiers have in BiGG, VMH, KEGG or MetaCyc, so a group may be only a fragment of its pathway.

1. D-ribulose 5-phosphate formate-lyase (L-3,4-dihydroxybutan-2-one 4-phosphate-forming), EC 4.1.99.12
   D-Ribulose5-phosphate → Formate + 3-4-dihydroxy-2-butanone4-phosphate + H+  (cytosol)
   Genes: EES78741.1

2. 5-amino-6-(D-ribitylamino)uracil butanedionetransferase, EC 2.5.1.78
   4--1-D-Ribitylamino-5-aminouracil + 3-4-dihydroxy-2-butanone4-phosphate → 6-7-Dimethyl-8--1-D-ribityllumazine + 2 H2O + Phosphate + H+  (cytosol)
   Genes: EES78740.2

3. 6,7-Dimethyl-8-(1-D-ribityl)lumazine:6,7-dimethyl-8-(1-D-ribityl)lumazine 2,3-butanediyltransferase, EC 2.5.1.9
   H+ + 2 6-7-Dimethyl-8--1-D-ribityllumazine → Riboflavin + 4--1-D-Ribitylamino-5-aminouracil  (cytosol)
   Genes: EES78742.1

4. ATP:riboflavin 5'-phosphotransferase, EC 2.7.1.26
   Riboflavin + ATP → FMN + ADP + H+  (cytosol)
   Genes: EES75853.2

5. ATP:FMN adenylyltransferase, EC 2.7.7.2
   ATP + FMN → PPi + FAD  (cytosol)
   Genes: EES75853.2

6. GTP 7,8-8,9-dihydrolase (diphosphate-forming), EC 3.5.4.25
   3 H2O + GTP → 2,5-Diamino-6-(5'-phosphoribosylamino)-4-pyrimidineone + PPi + Formate + 3 H+  (cytosol)
   Genes: EES78741.1

7. 2,5-Diamino-6-hydroxy-4-(5-phosphoribosylamino)-pyrimidine 2-aminohydrolase, EC 3.5.4.26
   H2O + H+ + 2,5-Diamino-6-(5'-phosphoribosylamino)-4-pyrimidineone → 5-Amino-6--5-phosphoribosylaminouracil + NH3  (cytosol)
   Genes: EES78743.1

8. 5-amino-6-(5-phosphoribitylamino)uracil:NADP+ 1'-oxidoreductase, EC 1.1.1.193
   5-Amino-6--5-phosphoribitylaminouracil + NADP ⇌ NADPH + H+ + 5-Amino-6--5-phosphoribosylaminouracil  (cytosol)
   Genes: EES78743.1

9. 2,5-diamino-6-ribitylamino-4(3H)-pyrimidinone 5'-phosphate deaminase, EC 3.5.4.-
   2,5-diamino-6-ribitylamino-4(3H)-pyrimidinone 5'-phosphate + H2O + H+ → NH3 + 5-Amino-6--5-phosphoribitylaminouracil  (cytosol)
   Genes: EES78743.1

Genes: EES78741.1, EES75853.2, EES78740.2, EES78742.1, EES78743.1